# Biosynthesis of cofactors - Psychrobacter alimentarius (part 2 of 2)
KEGG pathway pali01240
Organism: Psychrobacter alimentarius (Prokaryotes > Bacteria > other Gammaproteobacteria > Psychrobacter)
The steps and any description are KEGG's general ones. This genome's genes are matched to them by orthology.

Ubiquinone biosynthesis, prokaryotes, chorismate (+ polyprenyl-PP) => ubiquinol (module M00117, partly present)
Step 7: 2-Methoxy-6-all-trans-polyprenyl-1,4-benzoquinol => 5-Methoxy-2-methyl-3-(all-trans-polyprenyl)benzene-1,4-diol. S-Adenosyl-L-methionine + 2-Methoxy-6-all-trans-polyprenyl-1,4-benzoquinol <=> S-Adenosyl-L-homocysteine + 5-Methoxy-2-methyl-3-(all-trans-polyprenyl)benzene-1,4-diol (R09737, EC 2.1.1.201). Catalysed by demethylmenaquinone methyltransferase / 2-methoxy-6-polyprenyl-1,4-benzoquinol methylase: A3K91_1901.
Step 8: 5-Methoxy-2-methyl-3-(all-trans-polyprenyl)benzene-1,4-diol => 3-Demethylubiquinol. 5-Methoxy-2-methyl-3-(all-trans-polyprenyl)benzene-1,4-diol + Reduced acceptor + Oxygen <=> 3-Demethylubiquinol + Acceptor + H2O (R12067, EC 1.14.99.60). Catalysed by 3-demethoxyubiquinol 3-hydroxylase: A3K91_0822.
Step 9: 3-Demethylubiquinol => Ubiquinol. S-Adenosyl-L-methionine + 3-Demethylubiquinol <=> S-Adenosyl-L-homocysteine + Ubiquinol (R12657, EC 2.1.1.64). Catalysed by 2-polyprenyl-6-hydroxyphenyl methylase / 3-demethylubiquinone-9 3-methyltransferase: A3K91_0158.

Tetrahydrofolate biosynthesis, mediated by ribA and trpF, GTP => THF (module M00840, partly present)
Step 1: GTP => 2,5-Diamino-6-(5-phospho-D-ribosylamino)pyrimidin-4(3H)-one. Reaction R00425 (A3K91_0282, A3K91_0122), as in step 1 of module M00125.
Step 2: 2,5-Diamino-6-(5-phospho-D-ribosylamino)pyrimidin-4(3H)-one => Dihydroneopterin phosphate. Reaction R11072. No gene is listed for this step.
Step 3: Dihydroneopterin phosphate => 7,8-Dihydroneopterin. Reaction R04621. No gene is listed for this step.
Step 4: 7,8-Dihydroneopterin => 6-(Hydroxymethyl)-7,8-dihydropterin. 7,8-Dihydroneopterin <=> Glycolaldehyde + 6-(Hydroxymethyl)-7,8-dihydropterin (R03504, EC 4.1.2.25). Catalysed by 7,8-dihydroneopterin aldolase/epimerase/oxygenase: A3K91_1179.
Step 5: 6-(Hydroxymethyl)-7,8-dihydropterin => 6-Hydroxymethyl-7,8-dihydropterin diphosphate. ATP + 6-(Hydroxymethyl)-7,8-dihydropterin <=> AMP + 6-Hydroxymethyl-7,8-dihydropterin diphosphate (R03503, EC 2.7.6.3). Catalysed by 2-amino-4-hydroxy-6-hydroxymethyldihydropteridine diphosphokinase: A3K91_0152, A3K91_1180.
Step 6: From the product of step 4: 6-(Hydroxymethyl)-7,8-dihydropterin => Dihydropteroate. 6-(Hydroxymethyl)-7,8-dihydropterin + 4-Aminobenzoate <=> Dihydropteroate + H2O (R03066, EC 2.5.1.15). Catalysed by dihydropteroate synthase: A3K91_2244.
Step 7: From the product of step 5: 6-Hydroxymethyl-7,8-dihydropterin diphosphate => Dihydropteroate. 6-Hydroxymethyl-7,8-dihydropterin diphosphate + 4-Aminobenzoate <=> Diphosphate + Dihydropteroate (R03067, EC 2.5.1.15). Catalysed by dihydropteroate synthase: A3K91_2244.
Step 8: Dihydropteroate => Dihydrofolate. ATP + Dihydropteroate + L-Glutamate <=> ADP + Orthophosphate + Dihydrofolate (R02237, EC 6.3.2.12, 6.3.2.17). Catalysed by dihydrofolate synthase / folylpolyglutamate synthase: A3K91_0553.
Step 9: Dihydrofolate <=> Tetrahydrofolate. Tetrahydrofolate + NAD+ <=> Dihydrofolate + NADH + H+ (R00936, EC 1.5.1.3). Catalysed by dihydrofolate reductase: A3K91_2563. Alternatively: Tetrahydrofolate + NADP+ <=> Dihydrofolate + NADPH + H+ (R00939, EC 1.5.1.3). Catalysed by dihydrofolate reductase: A3K91_2563.

De novo pyrimidine biosynthesis, glutamine (+ PRPP) => UMP (module M00051, partly present)
Step 1: L-Glutamine => Carbamoyl phosphate. 2 ATP + L-Glutamine + HCO3- + H2O <=> 2 ADP + Orthophosphate + L-Glutamate + Carbamoyl phosphate (R00575, EC 6.3.5.5). Catalysed by carbamoyl-phosphate synthase large subunit: A3K91_1740; carbamoyl-phosphate synthase small subunit: A3K91_1739.
Step 2: Carbamoyl phosphate => N-Carbamoyl-L-aspartate. Carbamoyl phosphate + L-Aspartate <=> Orthophosphate + N-Carbamoyl-L-aspartate (R01397, EC 2.1.3.2). Catalysed by aspartate carbamoyltransferase catalytic subunit: A3K91_0616.
Step 3: N-Carbamoyl-L-aspartate => (S)-Dihydroorotate. (S)-Dihydroorotate + H2O <=> N-Carbamoyl-L-aspartate (R01993, EC 3.5.2.3). Catalysed by dihydroorotase: A3K91_0617, A3K91_2084.
Step 4: (S)-Dihydroorotate => Orotate. (S)-Dihydroorotate + Quinone <=> Orotate + Hydroquinone (R01868, EC 1.3.5.2). Catalysed by dihydroorotate dehydrogenase: A3K91_1063.
Step 5: Orotate + 5-Phospho-alpha-D-ribose 1-diphosphate => Orotidine 5'-phosphate. Orotidine 5'-phosphate + Diphosphate <=> Orotate + 5-Phospho-alpha-D-ribose 1-diphosphate (R01870, EC 2.4.2.10). Catalysed by orotate phosphoribosyltransferase: A3K91_2259.
Step 6: Orotidine 5'-phosphate => UMP. Orotidine 5'-phosphate <=> UMP + CO2 (R00965, EC 4.1.1.23). Catalysed by orotidine-5'-phosphate decarboxylase: A3K91_0843.

Pyridoxal phosphate biosynthesis, erythrose-4P => pyridoxal-P (module M00124, partly present)
Step 1: D-Erythrose 4-phosphate <=> 4-Phospho-D-erythronate. Reaction R01825. No gene is listed for this step.
Step 2: 4-Phospho-D-erythronate <=> 2-Oxo-3-hydroxy-4-phosphobutanoate. 4-Phospho-D-erythronate + NAD+ <=> 2-Oxo-3-hydroxy-4-phosphobutanoate + NADH + H+ (R04210, EC 1.1.1.290). Catalysed by erythronate-4-phosphate dehydrogenase: A3K91_0344.
Step 3: 2-Oxo-3-hydroxy-4-phosphobutanoate <=> O-Phospho-4-hydroxy-L-threonine. O-Phospho-4-hydroxy-L-threonine + 2-Oxoglutarate <=> 2-Oxo-3-hydroxy-4-phosphobutanoate + L-Glutamate (R05085, EC 2.6.1.52). Catalysed by phosphoserine aminotransferase: A3K91_1432.
Step 4: O-Phospho-4-hydroxy-L-threonine => 2-Amino-3-oxo-4-phosphonooxybutyrate. O-Phospho-4-hydroxy-L-threonine + NAD+ <=> 2-Amino-3-oxo-4-phosphonooxybutyrate + NADH + H+ (R05681, EC 1.1.1.262). Catalysed by 4-hydroxythreonine-4-phosphate dehydrogenase: A3K91_1466.
Step 5: 2-Amino-3-oxo-4-phosphonooxybutyrate => 3-Amino-2-oxopropyl phosphate. 2-Amino-3-oxo-4-phosphonooxybutyrate <=> 3-Amino-2-oxopropyl phosphate + CO2 (R07406, EC 1.1.1.262). Catalysed by 4-hydroxythreonine-4-phosphate dehydrogenase: A3K91_1466.
Step 6: 3-Amino-2-oxopropyl phosphate => Pyridoxine phosphate. 3-Amino-2-oxopropyl phosphate + 1-Deoxy-D-xylulose 5-phosphate <=> Pyridoxine phosphate + Orthophosphate + 2 H2O (R05838, EC 2.6.99.2). Catalysed by pyridoxine 5-phosphate synthase: A3K91_0428.
Step 7: Pyridoxine phosphate => Pyridoxal phosphate. Pyridoxine phosphate + Oxygen <=> Hydrogen peroxide + Pyridoxal phosphate (R00278, EC 1.4.3.5). Catalysed by pyridoxamine 5'-phosphate oxidase: A3K91_1545.

Thiamine biosynthesis, prokaryotes, AIR (+ DXP/tyrosine) => TMP/TPP (module M00127, partly present)
Step 1: Sulfur-carrier protein => Adenylyl-[sulfur-carrier protein]. Reaction R07459. No gene is listed for this step.
Step 2: Adenylyl-[sulfur-carrier protein] => Thiocarboxy-[sulfur-carrier protein]. Reaction R07461. No gene is listed for this step.
Step 3: New starting compound: L-Tyrosine => Iminoglycine. Reaction R10246. No gene is listed for this step.
Step 4: 1-Deoxy-D-xylulose 5-phosphate + Iminoglycine + Thiocarboxy-[sulfur-carrier protein] => 2-[(2R,5Z)-2-Carboxy-4-methylthiazol-5(2H)-ylidene]ethyl phosphate. 1-Deoxy-D-xylulose 5-phosphate + Iminoglycine + Thiocarboxy-[sulfur-carrier protein] <=> 2-[(2R,5Z)-2-Carboxy-4-methylthiazol-5(2H)-ylidene]ethyl phosphate + Sulfur-carrier protein + 2 H2O (R10247, EC 2.8.1.10). Catalysed by thiazole synthase: A3K91_0286.
Step 5: 2-[(2R,5Z)-2-Carboxy-4-methylthiazol-5(2H)-ylidene]ethyl phosphate => 2-(2-Carboxy-4-methylthiazol-5-yl)ethyl phosphate. Reaction R09977. No gene is listed for this step.
Step 6: New starting compound: Aminoimidazole ribotide => 4-Amino-2-methyl-5-(phosphooxymethyl)pyrimidine. Aminoimidazole ribotide + S-Adenosyl-L-methionine <=> 4-Amino-2-methyl-5-(phosphooxymethyl)pyrimidine + 5'-Deoxyadenosine + L-Methionine + Formate + CO (R03472, EC 4.1.99.17). Catalysed by phosphomethylpyrimidine synthase: A3K91_0108.
Step 7: 4-Amino-2-methyl-5-(phosphooxymethyl)pyrimidine => 4-Amino-5-hydroxymethyl-2-methylpyrimidine diphosphate. ATP + 4-Amino-2-methyl-5-(phosphooxymethyl)pyrimidine <=> ADP + 4-Amino-5-hydroxymethyl-2-methylpyrimidine diphosphate (R04509, EC 2.7.4.7). Catalysed by hydroxymethylpyrimidine/phosphomethylpyrimidine kinase: A3K91_0210.
Step 8: 4-Amino-5-hydroxymethyl-2-methylpyrimidine diphosphate + 2-(2-Carboxy-4-methylthiazol-5-yl)ethyl phosphate => Thiamin monophosphate. 4-Amino-5-hydroxymethyl-2-methylpyrimidine diphosphate + 2-(2-Carboxy-4-methylthiazol-5-yl)ethyl phosphate <=> Thiamin monophosphate + Diphosphate + CO2 (R10712, EC 2.5.1.3). Catalysed by thiamine-phosphate pyrophosphorylase: A3K91_1911.
Step 9: Thiamin monophosphate => Thiamin diphosphate. ATP + Thiamin monophosphate <=> ADP + Thiamin diphosphate (R00617, EC 2.7.4.16). Catalysed by thiamine-monophosphate kinase: A3K91_2639.

Pantothenate biosynthesis, valine/L-aspartate => pantothenate (module M00119, partly present)
Step 1: L-Valine <=> 3-Methyl-2-oxobutanoic acid. L-Valine + 2-Oxoglutarate <=> 3-Methyl-2-oxobutanoic acid + L-Glutamate (R01214, EC 2.6.1.42). Catalysed by branched-chain amino acid aminotransferase: A3K91_1140.
Step 2: 3-Methyl-2-oxobutanoic acid => 2-Dehydropantoate. 5,10-Methylenetetrahydrofolate + 3-Methyl-2-oxobutanoic acid + H2O <=> Tetrahydrofolate + 2-Dehydropantoate (R01226, EC 2.1.2.11). Catalysed by 3-methyl-2-oxobutanoate hydroxymethyltransferase: A3K91_0153.
Step 3: 2-Dehydropantoate => (R)-Pantoate. Reaction R02472. No gene is listed for this step.
Step 4: New starting compound: L-Aspartate => beta-Alanine. L-Aspartate <=> beta-Alanine + CO2 (R00489, EC 4.1.1.11). Catalysed by aspartate 1-decarboxylase: A3K91_0213.
Step 5: (R)-Pantoate + beta-Alanine => Pantothenate. ATP + (R)-Pantoate + beta-Alanine <=> AMP + Diphosphate + Pantothenate (R02473, EC 6.3.2.1). Catalysed by pantoate--beta-alanine ligase: A3K91_0154.

C1-unit interconversion, prokaryotes (module M00140, partly present)
Step 1: Tetrahydrofolate => 5,10-Methylenetetrahydrofolate. 5,10-Methylenetetrahydrofolate + Glycine + H2O <=> Tetrahydrofolate + L-Serine (R00945, EC 2.1.2.1). Catalysed by glycine hydroxymethyltransferase: A3K91_0364.
Step 2: 5,10-Methylenetetrahydrofolate <=> 5,10-Methenyltetrahydrofolate. 5,10-Methylenetetrahydrofolate + NADP+ <=> 5,10-Methenyltetrahydrofolate + NADPH (R01220, EC 1.5.1.5). Catalysed by methylenetetrahydrofolate dehydrogenase (NADP+) / methenyltetrahydrofolate cyclohydrolase: A3K91_0733.
Step 3: 5,10-Methenyltetrahydrofolate <=> 10-Formyltetrahydrofolate. 5,10-Methenyltetrahydrofolate + H2O <=> 10-Formyltetrahydrofolate + H+ (R01655, EC 3.5.4.9). Catalysed by methylenetetrahydrofolate dehydrogenase (NADP+) / methenyltetrahydrofolate cyclohydrolase: A3K91_0733.
Step 4: 10-Formyltetrahydrofolate => Tetrahydrofolate. Reaction R00943. No gene is listed for this step.

Further reactions
* Demethylmenaquinol => Menaquinol. Demethylmenaquinol + S-Adenosyl-L-methionine <=> Menaquinol + S-Adenosyl-L-homocysteine (R09736, EC 2.1.1.163). Catalysed by demethylmenaquinone methyltransferase / 2-methoxy-6-polyprenyl-1,4-benzoquinol methylase: A3K91_1901.
* Cob(II)yrinate a,c diamide => Adenosyl cobyrinate a,c diamide. 2 ATP + 2 Cob(II)yrinate a,c diamide + [Reduced NADPH---hemoprotein reductase] <=> 2 Triphosphate + 2 Adenosyl cobyrinate a,c diamide + [Oxidized NADPH---hemoprotein reductase] (R12184, EC 2.5.1.17). Catalysed by cob(I)alamin adenosyltransferase: A3K91_1550.
* Dimethylbenzimidazole => N1-(5-Phospho-alpha-D-ribosyl)-5,6-dimethylbenzimidazole. Nicotinate D-ribonucleotide + Dimethylbenzimidazole <=> Nicotinate + N1-(5-Phospho-alpha-D-ribosyl)-5,6-dimethylbenzimidazole + H+ (R04148, EC 2.4.2.21). Catalysed by nicotinate-nucleotide--dimethylbenzimidazole phosphoribosyltransferase: A3K91_0982.
* N1-(5-Phospho-alpha-D-ribosyl)-5,6-dimethylbenzimidazole => alpha-Ribazole. N1-(5-Phospho-alpha-D-ribosyl)-5,6-dimethylbenzimidazole + H2O <=> alpha-Ribazole + Orthophosphate (R04594, EC 3.1.3.73). Catalysed by alpha-ribazole phosphatase: A3K91_0984.
* Adenosine-GDP-cobinamide + alpha-Ribazole => Cobamide coenzyme. Cobamide coenzyme + GMP <=> Adenosine-GDP-cobinamide + alpha-Ribazole (R05223, EC 2.7.8.26). Catalysed by adenosylcobinamide-GDP ribazoletransferase: A3K91_0983.
* Coproporphyrin III => Fe-coproporphyrin III. Fe-coproporphyrin III + 2 H+ <=> Coproporphyrin III + Fe2+ (R11329, EC 4.99.1.9). Catalysed by protoporphyrin/coproporphyrin ferrochelatase: A3K91_0473.
* D-Glucose 1-phosphate => UDP-glucose. UTP + D-Glucose 1-phosphate <=> Diphosphate + UDP-glucose (R00289, EC 2.7.7.9). Catalysed by UTP--glucose-1-phosphate uridylyltransferase: A3K91_0145.
* UDP-glucose => UDP-glucuronate. UDP-glucose + H2O + 2 NAD+ <=> UDP-glucuronate + 2 NADH + 2 H+ (R00286, EC 1.1.1.22). Catalysed by UDPglucose 6-dehydrogenase: A3K91_0147, A3K91_1147.
* 3-Aminopropanal => beta-Alanine. 3-Aminopropanal + NAD+ + H2O <=> beta-Alanine + NADH + H+ (R00904, EC 1.2.1.3). Catalysed by aldehyde dehydrogenase (NAD+): A3K91_1537, A3K91_2008, A3K91_2018.
* 8-Amino-7-(carboxyamino)nonanoate => Dethiobiotin. 8-Amino-7-(carboxyamino)nonanoate + ATP <=> Dethiobiotin + ADP + Orthophosphate (R12934, EC 6.3.3.3). Catalysed by dethiobiotin synthetase: A3K91_0415.
* Chorismate => 4-Amino-4-deoxychorismate. Chorismate + L-Glutamine <=> 4-Amino-4-deoxychorismate + L-Glutamate (R01716, EC 2.6.1.85). Catalysed by para-aminobenzoate synthetase component I: A3K91_2439.
* 4-Amino-4-deoxychorismate => 4-Aminobenzoate. 4-Amino-4-deoxychorismate <=> 4-Aminobenzoate + Pyruvate (R05553, EC 4.1.3.38). Catalysed by 4-amino-4-deoxychorismate lyase: A3K91_0182.
* Phylloquinone => Phylloquinol. Phylloquinone + NADH + H+ <=> Phylloquinol + NAD+ (R03816, EC 1.6.5.2). Catalysed by NAD(P)H dehydrogenase (quinone): A3K91_0623, A3K91_1095.
* Heme => Heme O. Heme + H2O + trans,trans-Farnesyl diphosphate <=> Heme O + Diphosphate (R07411, EC 2.5.1.141). Catalysed by heme o synthase: A3K91_0647.
* GTP => 7,8-Dihydroneopterin 3'-triphosphate. GTP + H2O <=> 7,8-Dihydroneopterin 3'-triphosphate + Formate (R00424, EC 3.5.4.16). Catalysed by GTP cyclohydrolase IA: A3K91_1425.
* 7,8-Dihydroneopterin 3'-triphosphate => 6-Pyruvoyltetrahydropterin. 7,8-Dihydroneopterin 3'-triphosphate <=> 6-Pyruvoyltetrahydropterin + Triphosphate (R04286, EC 4.2.3.12). Catalysed by 6-pyruvoyltetrahydropterin/6-carboxytetrahydropterin synthase: A3K91_1507.
* 4-Methyl-5-(2-phosphooxyethyl)thiazole + 4-Amino-5-hydroxymethyl-2-methylpyrimidine diphosphate => Thiamin monophosphate. 4-Amino-5-hydroxymethyl-2-methylpyrimidine diphosphate + 4-Methyl-5-(2-phosphooxyethyl)thiazole <=> Diphosphate + Thiamin monophosphate (R03223, EC 2.5.1.3). Catalysed by thiamine-phosphate pyrophosphorylase: A3K91_1911.
* Menaquinone => Menaquinol. Menaquinone + H+ + NADH <=> Menaquinol + NAD+ (R02964, EC 1.6.5.2). Catalysed by NAD(P)H dehydrogenase (quinone): A3K91_0623, A3K91_1095.
* NAD+ => NADP+. ATP + NAD+ <=> ADP + NADP+ (R00104, EC 2.7.1.23). Catalysed by NAD+ kinase: A3K91_0871.
* Dihydrofolate <=> Folate. Dihydrofolate + NAD+ <=> Folate + NADH + H+ (R02235, EC 1.5.1.3). Catalysed by dihydrofolate reductase: A3K91_2563.
* Folate => Tetrahydrofolate. Tetrahydrofolate + 2 NAD+ <=> Folate + 2 NADH + 2 H+ (R00937, EC 1.5.1.3). Catalysed by dihydrofolate reductase: A3K91_2563.
* Tetrahydrofolate <=> THF-L-glutamate. ATP + Tetrahydrofolate + L-Glutamate <=> ADP + Orthophosphate + THF-L-glutamate (R00942, EC 6.3.2.17). Catalysed by dihydrofolate synthase / folylpolyglutamate synthase: A3K91_0553.
* Folate => Tetrahydrofolate. Tetrahydrofolate + 2 NADP+ <=> Folate + 2 NADPH + 2 H+ (R00940, EC 1.5.1.3). Catalysed by dihydrofolate reductase: A3K91_2563.
* Dihydrofolate <=> Folate. Dihydrofolate + NADP+ <=> Folate + NADPH + H+ (R02236, EC 1.5.1.3). Catalysed by dihydrofolate reductase: A3K91_2563.
* UDP-glucuronate <=> UDP-D-galacturonate (R01385, EC 5.1.3.6). Catalysed by UDP-glucuronate 4-epimerase: A3K91_1146.
* 4-Amino-5-hydroxymethyl-2-methylpyrimidine => 4-Amino-2-methyl-5-(phosphooxymethyl)pyrimidine. ATP + 4-Amino-5-hydroxymethyl-2-methylpyrimidine <=> ADP + 4-Amino-2-methyl-5-(phosphooxymethyl)pyrimidine (R03471, EC 2.7.1.49). Catalysed by hydroxymethylpyrimidine/phosphomethylpyrimidine kinase: A3K91_0210.
* Enzyme N6-(dihydrolipoyl)lysine <=> Enzyme N6-(lipoyl)lysine. Enzyme N6-(dihydrolipoyl)lysine + NAD+ <=> Enzyme N6-(lipoyl)lysine + NADH + H+ (R07618, EC 1.8.1.4). Catalysed by dihydrolipoyl dehydrogenase: A3K91_0133, A3K91_1848.
* L-Methionine => S-Adenosyl-L-methionine. Orthophosphate + Diphosphate + S-Adenosyl-L-methionine <=> ATP + L-Methionine + H2O (R00177, EC 2.5.1.6). Catalysed by S-adenosylmethionine synthetase: A3K91_1723.
* Nicotinate => Nicotinate D-ribonucleotide. Nicotinate D-ribonucleotide + Diphosphate + ADP + Orthophosphate <=> Nicotinate + 5-Phospho-alpha-D-ribose 1-diphosphate + ATP + H2O + H+ (R01724, EC 6.3.4.21). Catalysed by nicotinate phosphoribosyltransferase: A3K91_1051.
* Cob(I)alamin => Cobamide coenzyme. ATP + Cob(I)alamin <=> Triphosphate + Cobamide coenzyme (R01492, EC 2.5.1.17). Catalysed by cob(I)alamin adenosyltransferase: A3K91_1550.
* Biopterin => Tetrahydrobiopterin. Tetrahydrobiopterin + 2 NADP+ <=> Biopterin + 2 NADPH + 2 H+ (R01812, EC 1.5.1.33). Catalysed by pteridine reductase: A3K91_1557.
* 3-(4-Hydroxyphenyl)pyruvate => Homogentisate. 3-(4-Hydroxyphenyl)pyruvate + Oxygen <=> Homogentisate + CO2 (R02521, EC 1.13.11.27). Catalysed by 4-hydroxyphenylpyruvate dioxygenase: A3K91_1205.
* L-Cysteine => [Enzyme]-S-sulfanylcysteine. [Enzyme]-cysteine + L-Cysteine <=> [Enzyme]-S-sulfanylcysteine + L-Alanine (R07460, EC 2.8.1.7). Catalysed by cysteine desulfurase: A3K91_0857.
* Octanoic acid => [Lipoyl-carrier protein E2]-N6-octanoyl-L-lysine. ATP + Octanoic acid + Lipoyl-carrier protein E2 <=> [Lipoyl-carrier protein E2]-N6-octanoyl-L-lysine + AMP + Diphosphate (R12429, EC 6.3.1.20). Catalysed by lipoate---protein ligase: A3K91_0231.
* Biopterin => 7,8-Dihydrobiopterin. 7,8-Dihydrobiopterin + NADP+ <=> Biopterin + NADPH + H+ (R12644, EC 1.5.1.33). Catalysed by pteridine reductase: A3K91_1557.
* 7,8-Dihydrobiopterin => Tetrahydrobiopterin. Tetrahydrobiopterin + NADP+ <=> 7,8-Dihydrobiopterin + NADPH + H+ (R11765, EC 1.5.1.3, 1.5.1.33). Catalysed by dihydrofolate reductase: A3K91_2563; pteridine reductase: A3K91_1557.
* THF-polyglutamate <=> THF-polyglutamate. ATP + THF-polyglutamate(n) + L-Glutamate <=> ADP + Orthophosphate + THF-polyglutamate(n+1) (R04241, EC 6.3.2.17). Catalysed by dihydrofolate synthase / folylpolyglutamate synthase: A3K91_0553.

Modules complete in this genome
* Adenine ribonucleotide biosynthesis, IMP => ADP,ATP (M00049)
* Pyrimidine ribonucleotide biosynthesis, UMP => UDP/UTP,CDP/CTP (M00052)
* NAD biosynthesis, aspartate => quinolinate => NAD (M00115)
* Glutathione biosynthesis, glutamate => glutathione (M00118)
* Coenzyme A biosynthesis, pantothenate => CoA (M00120)
* Heme biosynthesis, plants and bacteria, glutamate => heme (M00121)
* Biotin biosynthesis, pimeloyl-ACP/CoA => biotin (M00123)
* Siroheme biosynthesis, glutamyl-tRNA => siroheme (M00846)
* Lipoic acid biosynthesis, plants and bacteria, octanoyl-ACP => dihydrolipoyl-E2/H (M00881)
* Molybdenum cofactor biosynthesis, GTP => molybdenum cofactor (M00880)
